De Novo Triacylglycerol Biosynthesis TG(18:4(6Z,9Z,12Z,15Z)/22:2(13Z,16Z)/22:5(7Z,10Z,13Z,16Z,19Z)) (SMP0067409, PW068419)

Organism: Mus musculus
Category: Metabolic

Description:
A triglyceride (TG, triacylglycerol, TAG, or triacylglyceride) is an ester derived from glycerol and three fatty acids. Triglycerides are the main constituents of body fat in humans and other animals, as well as vegetable fat. They are also present in the blood to enable the bidirectional transference of adipose fat and blood glucose from the liver, and are a major component of human skin oils (Wikipedia). De novo biosynthesis of triglycerides is also known as the phosphatidic acid pathway, and it is mainly associated with the liver and adipose tissue. All membrane-localized enzymes are coloured dark green in the image. First, dihydroxyacetone phosphate (or glycerone phosphate) from glycolysis is used by the cytosolic enzyme glycerol-3-phosphate dehydrogenase [NAD(+)] to synthesize sn-glycerol 3-phosphate. Second, the mitochondrial outer membrane enzyme glycerol-3-phosphate acyltransferase esterifies an acyl-group to the sn-1 position of sn-glycerol 3-phosphate to form 1-acyl-sn-glycerol 3-phosphate (lysophosphatidic acid or LPA). The next three steps are localized to the endoplasmic reticulum membrane. The enzyme 1-acyl-sn-glycerol-3-phosphate acyltransferase converts LPA into phosphatidic acid (1,2-diacyl-sn-glycerol 3-phosphate) by esterifying an acyl-group to the sn-2 position of the glycerol backbone. Next, magnesium-dependent phosphatidate phosphatase catalyzes the conversion of phosphatidic acid into diacylglycerol. Last, the enzyme diacylglycerol O-acyltransferase synthesizes triacylglycerol from diacylglycerol and a fatty acyl-CoA.

Reactions:
1. NADH + Dihydroxyacetone phosphate + Hydrogen Ion => NAD + Glycerol 3-phosphate; catalyst: Glycerol-3-phosphate dehydrogenase [NAD(+)], cytoplasmic (Gpd1)
2. Glycerol 3-phosphate + Stearidonoyl-CoA => Coenzyme A + LPA(18:4(6Z,9Z,12Z,15Z)/0:0); catalyst: Glycerol-3-phosphate acyltransferase 1, mitochondrial (Gpam)
3. Transport: LPA(18:4(6Z,9Z,12Z,15Z)/0:0) [Mitochondrial Outer Membrane] => LPA(18:4(6Z,9Z,12Z,15Z)/0:0) [Endoplasmic Reticulum Membrane]
4. LPA(18:4(6Z,9Z,12Z,15Z)/0:0) + Docosadienoyl-CoA => Coenzyme A + PA(18:4(6Z,9Z,12Z,15Z)/22:2(13Z,16Z)); catalyst: 1-acyl-sn-glycerol-3-phosphate acyltransferase beta (Agpat2)
5. Water + PA(18:4(6Z,9Z,12Z,15Z)/22:2(13Z,16Z)) => DG(18:4(6Z,9Z,12Z,15Z)/22:2(13Z,16Z)/0:0) + Phosphate; catalyst: Phosphatidate phosphatase LPIN1 (Lpin1)
6. Clupanodonoyl-CoA + DG(18:4(6Z,9Z,12Z,15Z)/22:2(13Z,16Z)/0:0) => Coenzyme A + TG(18:4(6Z,9Z,12Z,15Z)/22:2(13Z,16Z)/22:5(7Z,10Z,13Z,16Z,19Z)); catalyst: Diacylglycerol O-acyltransferase 1 (Dgat1)

Linked pathways:
Glycolysis via Dihydroxyacetone phosphate

Proteins:
Diacylglycerol O-acyltransferase 1 (Dgat1, Q9Z2A7); Glycerol-3-phosphate acyltransferase 1, mitochondrial (Gpam, Q61586); Phosphatidate phosphatase LPIN1 (Lpin1, Q91ZP3); 1-acyl-sn-glycerol-3-phosphate acyltransferase beta (Agpat2, Q8K3K7); Glycerol-3-phosphate dehydrogenase [NAD(+)], cytoplasmic (Gpd1, P13707)

Metabolites:
Clupanodonoyl-CoA; Coenzyme A; DG(18:4(6Z,9Z,12Z,15Z)/22:2(13Z,16Z)/0:0); Dihydroxyacetone phosphate; Docosadienoyl-CoA; Glycerol 3-phosphate; Hydrogen Ion; LPA(18:4(6Z,9Z,12Z,15Z)/0:0); NAD; NADH; PA(18:4(6Z,9Z,12Z,15Z)/22:2(13Z,16Z)); Phosphate; Stearidonoyl-CoA; TG(18:4(6Z,9Z,12Z,15Z)/22:2(13Z,16Z)/22:5(7Z,10Z,13Z,16Z,19Z)); Water